Nostoc_sp__PCC_7120_net_KBase_model (jackmeersman/ComputationalBiologyResearch): Benzoate degradation
Organism: Nostoc sp. PCC 7120 = FACHB-418
5 reactions and 3 genes.
The model file names no subsystems; reactions are grouped by the subsystem or pathway that their identifiers have in BiGG, VMH, KEGG or MetaCyc, so a group may be only a fragment of its pathway.

reaction | equation | compartment | EC | gene rule | PMID
rxn11610 | H2O + 4-Carboxy-2-hydroxymuconate semialdehyde <=> Formate + H+ + 4-Methylene-2-oxoglutarate | cytosol_0 | 3.7.1.- | kb|g.74.peg.6056 | -
3-oxoadipate:NADP+ oxidoreductase | NADP + 3-Oxoadipate <=> NADPH + H+ + Maleylacetate | cytosol_0 | 1.3.1.32 | kb|g.74.peg.1252 | -
3-oxoadipate:NAD+ oxidoreductase | NAD + 3-Oxoadipate <=> NADH + H+ + Maleylacetate | cytosol_0 | 1.3.1.32 | kb|g.74.peg.1252 | -
rxn03871 | H2O + 2-Oxocyclohexane-1-carbonyl-CoA <=> 2 H+ + Pimeloyl-CoA | cytosol_0 | 3.1.2.- | kb|g.74.peg.2282 | -
rxn03873 | 2 H2O + 6-Ketoxycyclohex-1-ene-1-carboxyl-CoA <=> H+ + 3-Hydroxypimelyl-CoA | cytosol_0 | 3.7.1.-, 3.7.1.21 | kb|g.74.peg.6056 | -

Genes: kb|g.74.peg.6056, kb|g.74.peg.1252, kb|g.74.peg.2282